A KEGG organism pathway
Organism: Escherichia coli KO11FL (Prokaryotes > Bacteria > Enterobacteria > Escherichia)
Genes are placed on KEGG's reference pathway by orthology. The organism may not use every step.

Reaction sequence 1
Step 1: D-Glucuronate <=> D-Fructuronate (R01482, EC 5.3.1.12). Catalysed by glucuronate isomerase: uxaC (KO11_07245).
Step 2: D-Fructuronate <=> D-Mannonate. D-Mannonate + NAD+ <=> D-Fructuronate + NADH + H+ (R02454, EC 1.1.1.57). Catalysed by fructuronate reductase: uxuB (KO11_23240).
Step 3: D-Mannonate <=> 2-Dehydro-3-deoxy-D-gluconate. D-Mannonate <=> 2-Dehydro-3-deoxy-D-gluconate + H2O (R05606, EC 4.2.1.8). Catalysed by mannonate dehydratase: uxuA (KO11_23235); mannonate dehydratase: rspA (KO11_14850).
Step 4: 2-Dehydro-3-deoxy-D-gluconate <=> 2-Dehydro-3-deoxy-6-phospho-D-gluconate. ATP + 2-Dehydro-3-deoxy-D-gluconate <=> ADP + 2-Dehydro-3-deoxy-6-phospho-D-gluconate (R01541, EC 2.7.1.45). Catalysed by 2-dehydro-3-deoxygluconokinase: kdgK (KO11_05135).
Step 5: 2-Dehydro-3-deoxy-6-phospho-D-gluconate <=> Pyruvate + D-Glyceraldehyde 3-phosphate. 2-Dehydro-3-deoxy-6-phospho-D-gluconate <=> D-Glyceraldehyde 3-phosphate + Pyruvate (R05605, EC 4.1.2.14). Catalysed by 2-dehydro-3-deoxyphosphogluconate aldolase / (4S)-4-hydroxy-2-oxoglutarate aldolase: eda (KO11_13455).

Reaction sequence 2
Step 1: D-Galacturonate <=> D-Tagaturonate (R01983, EC 5.3.1.12). Catalysed by glucuronate isomerase: uxaC.
Step 2: D-Tagaturonate => D-Altronate. D-Altronate + NAD+ <=> D-Tagaturonate + NADH + H+ (R02555, EC 1.1.1.58). Catalysed by tagaturonate reductase: uxaB (KO11_15560).
Step 3: D-Altronate => 2-Dehydro-3-deoxy-D-gluconate. D-Altronate <=> 2-Dehydro-3-deoxy-D-gluconate + H2O (R01540, EC 4.2.1.7). Catalysed by altronate hydrolase: uxaA (KO11_07250).
Step 4: 2-Dehydro-3-deoxy-D-gluconate <=> 2-Dehydro-3-deoxy-6-phospho-D-gluconate. Reaction R01541 (kdgK), as in step 4 of reaction sequence 1.
Step 5: 2-Dehydro-3-deoxy-6-phospho-D-gluconate <=> Pyruvate + D-Glyceraldehyde 3-phosphate. Reaction R05605 (eda), as in step 5 of reaction sequence 1.

Further reactions
UDP-glucose <=> UDP-glucuronate. UDP-glucose + H2O + 2 NAD+ <=> UDP-glucuronate + 2 NADH + 2 H+ (R00286, EC 1.1.1.22). Catalysed by UDPglucose 6-dehydrogenase: ugd (KO11_12655).
beta-D-Glucuronoside => D-Glucuronate. H2O + beta-D-Glucuronoside <=> D-Glucuronate + Alcohol (R01478, EC 3.2.1.31). Catalysed by beta-glucuronidase: uidA (KO11_14665).
Xylitol <=> D-Xylulose. Xylitol + NAD+ <=> D-Xylulose + NADH + H+ (R01896, EC 1.1.1.14). Catalysed by L-iditol 2-dehydrogenase: ydjJ (KO11_13860).
D-Xylulose <=> D-Xylulose 5-phosphate. ATP + D-Xylulose <=> ADP + D-Xylulose 5-phosphate (R01639, EC 2.7.1.17). Catalysed by xylulokinase: xylB (KO11_04900).
Pectin => Pectate. Pectin + n H2O <=> n Methanol + Pectate (R02362, EC 3.1.1.11). Catalysed by pectinesterase: ybhC (KO11_19920).
D-Glucose 1-phosphate => UDP-glucose. UTP + D-Glucose 1-phosphate <=> Diphosphate + UDP-glucose (R00289, EC 2.7.7.9). Catalysed by UTP--glucose-1-phosphate uridylyltransferase: galU (KO11_16635), galF (KO11_12600).
L-Gulonate <=> D-Fructuronate. L-Gulonate + NAD+ <=> D-Fructuronate + NADH + H+ (R10848, EC 1.1.1.380). Catalysed by L-gulonate 5-dehydrogenase: rspB (KO11_14855).
3-Dehydro-L-gulonate <=> (4R,5S)-4,5,6-Trihydroxy-2,3-dioxohexanoate. 3-Dehydro-L-gulonate + NAD+ <=> (4R,5S)-4,5,6-Trihydroxy-2,3-dioxohexanoate + NADH + H+ (R02637, EC 1.1.1.130). Catalysed by 3-dehydro-L-gulonate 2-dehydrogenase: yiaK (KO11_04845).
3-Dehydro-L-gulonate <=> (4R,5S)-4,5,6-Trihydroxy-2,3-dioxohexanoate. 3-Dehydro-L-gulonate + NADP+ <=> (4R,5S)-4,5,6-Trihydroxy-2,3-dioxohexanoate + NADPH + H+ (R02639, EC 1.1.1.130). Catalysed by 3-dehydro-L-gulonate 2-dehydrogenase: yiaK.
3-Dehydro-L-gulonate => 3-Dehydro-L-gulonate 6-phosphate. 3-Dehydro-L-gulonate + ATP <=> 3-Dehydro-L-gulonate 6-phosphate + ADP (R07127, EC 2.7.1.53). Catalysed by L-xylulokinase: lyxK (KO11_04820).
3-Dehydro-L-gulonate 6-phosphate => L-Xylulose 5-phosphate. 3-Dehydro-L-gulonate 6-phosphate + H+ <=> L-Xylulose 5-phosphate + CO2 (R07125, EC 4.1.1.85). Catalysed by 3-dehydro-L-gulonate-6-phosphate decarboxylase: ulaD (KO11_22610), sgbH (KO11_04815).
L-Xylulose <=> L-Xylulose 5-phosphate. ATP + L-Xylulose <=> ADP + L-Xylulose 5-phosphate (R01901, EC 2.7.1.53). Catalysed by L-xylulokinase: lyxK.
L-Xylulose <=> L-Xylulose 1-phosphate. ATP + L-Xylulose <=> ADP + L-Xylulose 1-phosphate (R01902, EC 2.7.1.5). Catalysed by rhamnulokinase: rhaB (KO11_03060).
L-Xylulose 1-phosphate <=> Glycerone phosphate + Glycolaldehyde (R01785, EC 4.1.2.19). Catalysed by rhamnulose-1-phosphate aldolase: rhaD (KO11_03070).
D-Xylose <=> D-Xylulose (R01432, EC 5.3.1.5). Catalysed by xylose isomerase: xylA (KO11_04895).
5-Dehydro-4-deoxy-D-glucuronate <=> (4S)-4,6-Dihydroxy-2,5-dioxohexanoate (R04383, EC 5.3.1.17). Catalysed by 4-deoxy-L-threo-5-hexosulose-uronate ketol-isomerase: kduI (KO11_08590).
2-Dehydro-3-deoxy-D-gluconate <=> (4S)-4,6-Dihydroxy-2,5-dioxohexanoate. 2-Dehydro-3-deoxy-D-gluconate + NAD+ <=> (4S)-4,6-Dihydroxy-2,5-dioxohexanoate + NADH + H+ (R01542, EC 1.1.1.127). Catalysed by 2-dehydro-3-deoxy-D-gluconate 5-dehydrogenase: kduD (KO11_08595).
D-Ribulose 5-phosphate <=> D-Xylulose 5-phosphate (R01529, EC 5.1.3.1). Catalysed by ribulose-phosphate 3-epimerase: rpe (KO11_05870).
D-Arabinose <=> D-Ribulose (R01577, EC 5.3.1.3). Catalysed by L-fucose/D-arabinose isomerase: fucI (KO11_08945).
D-Ribulose <=> D-Ribulose 5-phosphate. ATP + D-Ribulose <=> ADP + D-Ribulose 5-phosphate (R01526, EC 2.7.1.16). Catalysed by L-ribulokinase: araB (KO11_00305).
D-Ribulose => D-Ribulose 1-phosphate. ATP + D-Ribulose <=> ADP + D-Ribulose 1-phosphate (R12695, EC 2.7.1.51). Catalysed by L-fuculokinase: fucK (KO11_08940).
D-Ribulose 1-phosphate <=> Glycerone phosphate + Glycolaldehyde (R12696, EC 4.1.2.17). Catalysed by L-fuculose-phosphate aldolase: fucA (KO11_08955).
L-Arabinose <=> L-Ribulose (R01761, EC 5.3.1.4). Catalysed by L-arabinose isomerase: araA (KO11_00300).
L-Ribulose <=> L-Ribulose 5-phosphate. ATP + L-Ribulose <=> ADP + L-Ribulose 5-phosphate (R02439, EC 2.7.1.16). Catalysed by L-ribulokinase: araB.
L-Ribulose 5-phosphate <=> L-Xylulose 5-phosphate (R03244, EC 5.1.3.22). Catalysed by L-ribulose-5-phosphate 3-epimerase: ulaE (KO11_22615), sgbU (KO11_04810).
L-Ribulose 5-phosphate <=> D-Xylulose 5-phosphate (R05850, EC 5.1.3.4). Catalysed by L-ribulose-5-phosphate 4-epimerase: araD (KO11_00295), ulaF (KO11_22620), sgbE (KO11_04805).

The pathway described above: Pentose and glucuronate interconversions - Escherichia coli KO11FL
KEGG pathway ekf00040
Class: Metabolism > Carbohydrate metabolism

Modules complete in this genome
Glucuronate degradation, glucuronate => pyruvate + glyceraldehyde-3P (M00061)
Galacturonate degradation, bacteria, galacturonate => pyruvate + glyceraldehyde-3P (M00631)
